Path2Models BMID000000141296: Riboflavin metabolism
Organism: Pyrococcus abyssi (strain GE5 / Orsay)
3 reactions and 2 genes.
The model assigns no subsystems; reactions are grouped by the KEGG pathway of their KEGG reaction, so a group may be only a fragment of its pathway. Arrows are two-way because the pipeline did not curate directions.

reaction | equation | compartment | EC | gene rule | PMID
CTP:riboflavin 5'-phosphotransferase | H(+) + CDP + flavin mononucleotide <-> riboflavin + CTP(3-) | intracellular | 2.7.1.161 | PAB0917 | -
ATP:riboflavin 5'-phosphotransferase | H(+) + flavin mononucleotide + ADP <-> riboflavin + ATP | intracellular | 2.7.1.26 | PAB0917 | -
ATP:FMN adenylyltransferase | H(+) + ATP + flavin mononucleotide <-> diphosphate(3-) + FAD | intracellular | 2.7.7.2 | PAB1507 | -

Genes: PAB0917, PAB1507